Sulfur metabolism in Blattabacterium sp. (Mastotermes darwiniensis) str. MADAR
Subsystem of KBase model GCF_000233435.1, a genome-scale metabolic model of Blattabacterium sp. (Mastotermes darwiniensis) str. MADAR. It holds 3 reactions and 3 genes.
The model file names no subsystems; reactions are grouped by the subsystem or pathway that their identifiers have in BiGG, VMH, KEGG or MetaCyc, so a group may be only a fragment of its pathway.

- APS + trdrd -> AMP + H+ + Sulfite + trdox in the cytosol. AMP,sulfite:thioredoxin-disulfide oxidoreductase(adenosine-5'-phosphosulfate-forming) (EC 1.8.4.10), encoded by MADAR_RS01690.
- 3 H2O + 3 NADP + H2S <-> 3 NADPH + 3 H+ + Sulfite in the cytosol. hydrogen-sulfide:NADP+ oxidoreductase (EC 1.8.1.2, 1.8.2.2), encoded by MADAR_RS01660 and MADAR_RS01655.
- 3-phosphoadenylylsulfate + trdrd -> Adenosine 3-5-bisphosphate + H+ + Sulfite + trdox in the cytosol. adenosine 3',5'-bisphosphate,sulfite:oxidized-thioredoxin oxidoreductase (3'-phosphoadenosine-5'-phosphosulfate -forming) (EC 1.8.4.8), encoded by MADAR_RS01690.